Carbon metabolism - Wolbachia endosymbiont of Howardula sp. HA_SPA
KEGG pathway wenh01200
Organism: Wolbachia endosymbiont of Howardula sp. HA_SPA (Prokaryotes > Bacteria > Alphaproteobacteria > Wolbachia)
Genes are placed on KEGG's reference pathway by orthology. The organism may not use every step.
Only part of this genome's gene assignments is listed here.
Class: Pathway map

Carbon metabolism is the most basic aspect of life. This map presents an overall view of central carbon metabolism, where the number of carbons is shown for each compound denoted by a circle, excluding a cofactor (CoA, CoM, THF, or THMPT) that is replaced by an asterisk. The map contains carbon utilization pathways of glycolysis (map00010), pentose phosphate pathway (map00030), and citrate cycle (map00020), and six known carbon fixation pathways (map00710 and map00720) as well as some pathways of methane metabolism (map00680). The six carbon fixation pathways are: (1) reductive pentose phosphate cycle (Calvin cycle) in plants and cyanobacteria that perform oxygenic photosynthesis, (2) reductive citrate cycle in photosynthetic green sulfur bacteria and some chemolithoautotrophs, (3) 3-hydroxypropionate bi-cycle in photosynthetic green nonsulfur bacteria, two variants of 4-hydroxybutyrate pathways in Crenarchaeota called (4) hydroxypropionate-hydroxybutyrate cycle and (5) dicarboxylate-hydroxybutyrate cycle, and (6) reductive acetyl-CoA pathway in methanogenic bacteria.

Citrate cycle, second carbon oxidation, 2-oxoglutarate => oxaloacetate (module M00011, complete in this genome):
1) 2-Oxoglutarate + Enzyme N6-(lipoyl)lysine => [Dihydrolipoyllysine-residue succinyltransferase] S-succinyldihydrolipoyllysine. Reaction R00621 then R03316 or R01700.
2) [Dihydrolipoyllysine-residue succinyltransferase] S-succinyldihydrolipoyllysine => Succinyl-CoA + Enzyme N6-(dihydrolipoyl)lysine. Succinyl-CoA + Enzyme N6-(dihydrolipoyl)lysine <=> CoA + [Dihydrolipoyllysine-residue succinyltransferase] S-succinyldihydrolipoyllysine (R02570, EC 2.3.1.61). Catalysed by 2-oxoglutarate dehydrogenase E2 component (dihydrolipoamide succinyltransferase): odhB (MC061_01690).
3) Enzyme N6-(dihydrolipoyl)lysine => Enzyme N6-(lipoyl)lysine. Enzyme N6-(dihydrolipoyl)lysine + NAD+ <=> Enzyme N6-(lipoyl)lysine + NADH + H+ (R07618, EC 1.8.1.4). Catalysed by dihydrolipoyl dehydrogenase: lpdA (MC061_01135), lpdA (MC061_01145).
4) Succinyl-CoA <=> Succinate. ATP + Succinate + CoA <=> ADP + Orthophosphate + Succinyl-CoA (R00405, EC 6.2.1.5). Catalysed by succinyl-CoA synthetase alpha subunit: sucD (MC061_01840); succinyl-CoA synthetase beta subunit: sucC (MC061_01845).
5) Succinate <=> Fumarate. Quinone + Succinate <=> Hydroquinone + Fumarate (R02164, EC 1.3.5.1). Catalysed by succinate dehydrogenase flavoprotein subunit: sdhA (MC061_01485); succinate dehydrogenase iron-sulfur subunit: sdhB (MC061_01310); succinate dehydrogenase cytochrome b subunit: sdhC (MC061_02390); succinate dehydrogenase membrane anchor subunit: sdhD (MC061_02395).
6) Fumarate <=> (S)-Malate. (S)-Malate <=> Fumarate + H2O (R01082, EC 4.2.1.2). Catalysed by fumarate hydratase, class II: fumC (MC061_00405).
7) (S)-Malate <=> Oxaloacetate. (S)-Malate + NAD+ <=> Oxaloacetate + NADH + H+ (R00342, EC 1.1.1.37). Catalysed by malate dehydrogenase: mdh (MC061_00910).

Pentose phosphate pathway, non-oxidative phase, fructose-6P => ribose-5P (module M00007, partly present):
1) D-Fructose 6-phosphate + D-Glyceraldehyde 3-phosphate <=> D-Erythrose 4-phosphate + D-Xylulose 5-phosphate (R01067, EC 2.2.1.1). Catalysed by transketolase: tkt (MC061_02030).
2) D-Erythrose 4-phosphate + D-Fructose 6-phosphate <=> Sedoheptulose 7-phosphate + D-Glyceraldehyde 3-phosphate. Reaction R08575.
3) Sedoheptulose 7-phosphate + D-Glyceraldehyde 3-phosphate <=> D-Ribose 5-phosphate + D-Xylulose 5-phosphate (R01641, EC 2.2.1.1). Catalysed by transketolase: tkt.
4) D-Xylulose 5-phosphate <=> D-Ribulose 5-phosphate. D-Ribulose 5-phosphate <=> D-Xylulose 5-phosphate (R01529, EC 5.1.3.1). Catalysed by ribulose-phosphate 3-epimerase: rpe (MC061_00880).
5) D-Ribulose 5-phosphate <=> D-Ribose 5-phosphate. Reaction R01056.

Further reactions:
- Propanoyl-CoA => (S)-Methylmalonyl-CoA. ATP + Propanoyl-CoA + HCO3- <=> ADP + Orthophosphate + (S)-Methylmalonyl-CoA (R01859, EC 6.4.1.3). Catalysed by propionyl-CoA carboxylase beta subunit: MC061_01875.
- D-Fructose 1,6-bisphosphate => D-Fructose 6-phosphate. D-Fructose 1,6-bisphosphate + H2O <=> D-Fructose 6-phosphate + Orthophosphate (R00762, EC 3.1.3.11). Catalysed by fructose-1,6-bisphosphatase II: glpX (MC061_01295).
- Pyruvate => Phosphoenolpyruvate. ATP + Pyruvate + Orthophosphate <=> AMP + Phosphoenolpyruvate + Diphosphate (R00206, EC 2.7.9.1). Catalysed by pyruvate, orthophosphate dikinase: ppdK (MC061_01290).
- 3-Phospho-D-glycerate <=> 2-Phospho-D-glycerate. 2-Phospho-D-glycerate <=> 3-Phospho-D-glycerate (R01518, EC 5.4.2.12). Catalysed by 2,3-bisphosphoglycerate-independent phosphoglycerate mutase: gpmI (MC061_02430).
- 2-Phospho-D-glycerate <=> Phosphoenolpyruvate. 2-Phospho-D-glycerate <=> Phosphoenolpyruvate + H2O (R00658, EC 4.2.1.11). Catalysed by enolase 1/2/3: eno (MC061_00200).
- Glycine => L-Serine. 5,10-Methylenetetrahydrofolate + Glycine + H2O <=> Tetrahydrofolate + L-Serine (R00945, EC 2.1.2.1). Catalysed by glycine hydroxymethyltransferase: MC061_00265.
- Glycine => Ammonia. Glycine + Tetrahydrofolate + NAD+ <=> 5,10-Methylenetetrahydrofolate + Ammonia + CO2 + NADH + H+ (R01221, EC 1.4.1.27). Catalysed by dihydrolipoyl dehydrogenase: lpdA.
- Dihydrolipoylprotein => Lipoylprotein. Dihydrolipoylprotein + NAD+ <=> Lipoylprotein + NADH + H+ (R03815, EC 1.8.1.4). Catalysed by dihydrolipoyl dehydrogenase: lpdA.
- D-Ribose 5-phosphate <=> 5-Phospho-alpha-D-ribose 1-diphosphate. ATP + D-Ribose 5-phosphate <=> AMP + 5-Phospho-alpha-D-ribose 1-diphosphate (R01049, EC 2.7.6.1). Catalysed by ribose-phosphate pyrophosphokinase: MC061_00410.
- Pyruvate => Acetyl-CoA. Pyruvate + CoA + NAD+ <=> Acetyl-CoA + CO2 + NADH + H+ (R00209, EC 1.2.1.104). Catalysed by pyruvate dehydrogenase E1 component subunit alpha: pdhA (MC061_02045); dihydrolipoyl dehydrogenase: lpdA.
- 2-Oxoglutarate => Succinyl-CoA. 2-Oxoglutarate + CoA + NAD+ <=> Succinyl-CoA + CO2 + NADH + H+ (R08549, EC 1.2.1.105). Catalysed by dihydrolipoyl dehydrogenase: lpdA; 2-oxoglutarate dehydrogenase E2 component (dihydrolipoamide succinyltransferase): odhB.

Modules complete in this genome:
- Citrate cycle, second carbon oxidation, 2-oxoglutarate => oxaloacetate (M00011)
- PRPP biosynthesis, ribose-5P => PRPP (M00005)
- CAM (Crassulacean acid metabolism), light (M00169)
